Shewanella_baltica_S4_bc04_testmultiplegenomes (TheMEMOLab/SalmonMicrobialGenomeAtlas_SMGA): Terpenoid backbone biosynthesis
Organism: Shewanella baltica
8 reactions and 9 genes.
The model file names no subsystems; reactions are grouped by the subsystem or pathway that their identifiers have in BiGG, VMH, KEGG or MetaCyc, so a group may be only a fragment of its pathway.

1. CTP 2 C Methyl D erythritol 4 phosphate cytidylyltransferase (R_rxn03907), EC 2.7.7.60
   CTP + 2-C-methyl-D-erythritol 4-phosphate -> Diphosphate + 4-(cytidine 5'-diphospho)-2-C-methyl-D-erythritol  (cytosol)
   Genes: Shewanella_baltica_S4_bc04__testmultiplegenomes.RAST.CDS.1591 or Shewanella_baltica_S4_bc04__testmultiplegenomes.RAST.CDS.1590

2. ATP 4 Cytidine 5 diphospho 2 C methyl D erythritol 2 phosphotransferase (R_rxn03908), EC 2.7.1.148
   ATP + 4-(cytidine 5'-diphospho)-2-C-methyl-D-erythritol -> H+ + ADP + 2-phospho-4-(cytidine 5'-diphospho)-2-C-methyl-D-erythritol  (cytosol)
   Genes: Shewanella_baltica_S4_bc04__testmultiplegenomes.RAST.CDS.1050

3. 2 Phospho 4 cytidine 5 diphospho 2 C methyl D erythritol CMP lyase cyclizing (R_rxn03910), EC 4.6.1.12
   2-phospho-4-(cytidine 5'-diphospho)-2-C-methyl-D-erythritol <-> CMP + 2-C-methyl-D-erythritol 2,4-cyclodiphosphate  (cytosol)
   Genes: Shewanella_baltica_S4_bc04__testmultiplegenomes.RAST.CDS.1592

4. 1 Deoxy D xylulose 5 phosphate isomeroreductase (R_rxn03958), EC 1.1.1.267
   NADP+ + 2-C-methyl-D-erythritol 4-phosphate <-> H+ + NADPH + 1-deoxy-D-xylulose 5-phosphate  (cytosol)
   Genes: Shewanella_baltica_S4_bc04__testmultiplegenomes.RAST.CDS.3954 or Shewanella_baltica_S4_bc04__testmultiplegenomes.RAST.CDS.3955

5. isopentenyl diphosphate NADP plus oxidoreductase (R_rxn04113), EC 1.17.1.2
   H+ + NADPH + 1-hydroxy-2-methyl-2-(E)-butenyl 4-diphosphate -> H2O + NADP+ + Isopentenyl diphosphate  (cytosol)
   Genes: Shewanella_baltica_S4_bc04__testmultiplegenomes.RAST.CDS.4396

6. Geranyl diphosphate isopentenyl diphosphate geranyltrans transferase (R_rxn01466), EC 2.5.1.10
   Isopentenyl diphosphate + Geranyl diphosphate -> H+ + Diphosphate + Farnesyl diphosphate  (cytosol)
   Genes: Shewanella_baltica_S4_bc04__testmultiplegenomes.RAST.CDS.1753

7. 2E 6E farnesyl diphosphate isopentenyl diphosphate farnesyltranstransferase adding 5 isopentenyl units (R_rxn09037), EC 2.5.1.90
   5 Isopentenyl diphosphate + Farnesyl diphosphate -> 5 H+ + 5 Diphosphate + All-trans-Octaprenyl diphosphate  (cytosol)
   Genes: Shewanella_baltica_S4_bc04__testmultiplegenomes.RAST.CDS.4522

8. R08210 (R_rxn08352), EC 1.17.1.2
   H+ + NADH + 1-hydroxy-2-methyl-2-(E)-butenyl 4-diphosphate -> H2O + NAD+ + Dimethylallyl diphosphate  (cytosol)
   Genes: Shewanella_baltica_S4_bc04__testmultiplegenomes.RAST.CDS.4396